Burkholderia_cepacia_R1808_SEED_model (yw595/SEED): Pyruvate metabolism I: anaplerotic reactions, PEP
Organism: Burkholderia cepacia
5 reactions and 7 genes.

1. (R)-Malate:NAD+ oxidoreductase (decarboxylating), EC 1.1.1.83
   NAD + D-Malate -> NADH + CO2 + Pyruvate  (cytosol)
   Genes: peg.3574

2. ATP:pyruvate O2-phosphotransferase, EC 2.7.1.40
   ATP + Pyruvate <-> ADP + Phosphoenolpyruvate  (cytosol)
   Genes: peg.5113

3. ATP:pyruvate,water phosphotransferase, EC 2.7.9.2
   H2O + ATP + Pyruvate -> Phosphate + AMP + Phosphoenolpyruvate + H+  (cytosol)
   Genes: peg.5735

4. (S)-Malate:NADP+ oxidoreductase(oxaloacetate-decarboxylating), EC 1.1.1.39
   NADP + L-Malate -> NADPH + CO2 + Pyruvate  (cytosol)
   Genes: (peg.1529) or (peg.3717) or (peg.5952)

5. GTP:oxaloacetate carboxy-lyase (transphosphorylating), EC 4.1.1.32
   Oxaloacetate + GTP + H+ -> CO2 + GDP + Phosphoenolpyruvate  (cytosol)
   Genes: peg.2995

Genes: peg.3574, peg.1529, peg.3717, peg.5952, peg.5113, peg.2995, peg.5735